Pathway: Cyanoamino acid metabolism - Nostoc sp. NIES-3756
KEGG pathway non00460
Organism: Nostoc sp. NIES-3756 (Prokaryotes > Bacteria > Cyanobacteriota > Nostoc)
The steps and any description are KEGG's general ones. This genome's genes are matched to them by orthology.
Class: Metabolism > Metabolism of other amino acids

[Reactions]
* L-Asparagine => L-Aspartate. L-Asparagine + H2O <=> L-Aspartate + Ammonia (R00485, EC 3.5.1.1). Catalysed by L-asparaginase: NOS3756_12140; L-asparaginase / beta-aspartyl-peptidase: NOS3756_19450.
* 3-Cyano-L-alanine => gamma-Glutamyl-beta-cyanoalanine. 3-Cyano-L-alanine + L-Glutamate <=> gamma-Glutamyl-beta-cyanoalanine + H2O (R03970, EC 2.3.2.2). Catalysed by gamma-glutamyltranspeptidase / glutathione hydrolase: NOS3756_31100.
* 3-Aminopropiononitrile => gamma-Glutamyl-beta-aminopropiononitrile. 3-Aminopropiononitrile + L-Glutamate <=> gamma-Glutamyl-beta-aminopropiononitrile + H2O (R03971, EC 2.3.2.2). Catalysed by gamma-glutamyltranspeptidase / glutathione hydrolase: NOS3756_31100.
* Glycine <=> L-Serine. 5,10-Methylenetetrahydrofolate + Glycine + H2O <=> Tetrahydrofolate + L-Serine (R00945, EC 2.1.2.1). Catalysed by glycine hydroxymethyltransferase: NOS3756_50450.
